One subsystem of The Consensus Genome-Scale Metabolic Model of Yeast (hongzhonglu/digital_cell_course), a genome-scale metabolic model of Saccharomyces cerevisiae S288C: 20 reactions and 14 genes.

reaction | equation | compartment | EC | gene rule | PMID
2-deoxy-D-arabino-heptulosonate 7-phosphate synthetase | D-erythrose 4-phosphate + H2O + phosphoenolpyruvate -> 7-phospho-2-dehydro-3-deoxy-D-arabino-heptonic acid + phosphate | mitochondrion | 2.5.1.54 | ARO3 [YDR035W] or ARO4 [YBR249C] | -
3-dehydroquinate synthase | 7-phospho-2-dehydro-3-deoxy-D-arabino-heptonic acid -> 3-dehydroquinate + phosphate | cytoplasm | 1.1.1.25, 2.5.1.19, 2.7.1.71, 4.2.1.10, 4.2.3.4 | ARO1 [YDR127W] | 6355828
3-dehydroquinate dehydratase | 3-dehydroquinate -> 3-dehydroshikimate + H2O | cytoplasm | 1.1.1.25, 2.5.1.19, 2.7.1.71, 4.2.1.10, 4.2.3.4 | ARO1 [YDR127W] | -
shikimate dehydrogenase | 3-dehydroshikimate + H+ + NADPH -> NADP(+) + shikimate | cytoplasm | 1.1.1.25, 2.5.1.19, 2.7.1.71, 4.2.1.10, 4.2.3.4 | ARO1 [YDR127W] | 6355828
prephenate dehydrogenase (NADP) | NADP(+) + prephenate -> 3-(4-hydroxyphenyl)pyruvate + CO2 + NADPH | cytoplasm | 1.3.1.13 | TYR1 [YBR166C] | 2697638
tyrosine transaminase | 3-(4-hydroxyphenyl)pyruvate + L-alanine <-> L-tyrosine + pyruvate | cytoplasm | 2.6.1.57, 2.6.1.7 | ARO9 [YHR137W] | 9491082, 9491083
phenylalanine transaminase | L-phenylalanine + pyruvate <-> keto-phenylpyruvate + L-alanine | cytoplasm | 2.6.1.58, 2.6.1.7 | ARO9 [YHR137W] | 9491082, 9491083
phenylalanine transaminase | 2-oxoglutarate + L-phenylalanine <-> keto-phenylpyruvate + L-glutamate | cytoplasm | 2.6.1.39, 2.6.1.57 | ARO8 [YGL202W] | 9491082, 9491083
tryptophan transaminase | keto-phenylpyruvate + L-tryptophan -> indole-3-pyruvate + L-phenylalanine | cytoplasm | 2.6.1.57, 2.6.1.7 | ARO9 [YHR137W] | 9491082, 9491083
shikimate kinase | ATP + shikimate -> 3-phosphoshikimic acid + ADP + H+ | cytoplasm | 1.1.1.25, 2.5.1.19, 2.7.1.71, 4.2.1.10, 4.2.3.4 | ARO1 [YDR127W] | 6355828
3-phosphoshikimate 1-carboxyvinyltransferase | 3-phosphoshikimic acid + phosphoenolpyruvate -> 5-O-(1-carboxyvinyl)-3-phosphoshikimic acid + phosphate | cytoplasm | 1.1.1.25, 2.5.1.19, 2.7.1.71, 4.2.1.10, 4.2.3.4 | ARO1 [YDR127W] | 6355828
chorismate synthase | 5-O-(1-carboxyvinyl)-3-phosphoshikimic acid -> chorismate + phosphate | cytoplasm | 4.2.3.5 | ARO2 [YGL148W] | 8971708
anthranilate synthase | chorismate + L-glutamine -> anthranilate + H+ + L-glutamate + pyruvate | cytoplasm | 4.1.3.27 | TRP2 [YER090W] and TRP3 [YKL211C] | 8001582
anthranilate phosphoribosyltransferase | anthranilate + PRPP -> diphosphate + N-(5-phospho-beta-D-ribosyl)anthranilate | cytoplasm | 2.4.2.18 | TRP4 [YDR354W] | -
phosphoribosylanthranilate isomerase | N-(5-phospho-beta-D-ribosyl)anthranilate -> 1-(2-carboxyphenylamino)-1-deoxy-D-ribulose 5-phosphate | cytoplasm | 5.3.1.24 | TRP1 [YDR007W] | 348687
indole-3-glycerol-phosphate synthase | 1-(2-carboxyphenylamino)-1-deoxy-D-ribulose 5-phosphate + H+ -> 1-C-(indol-3-yl)glycerol 3-phosphate + CO2 + H2O | cytoplasm | 4.1.1.48, 4.1.3.27 | TRP3 [YKL211C] | 6323449
tryptophan synthase (indoleglycerol phosphate) | 1-C-(indol-3-yl)glycerol 3-phosphate + L-serine -> glyceraldehyde 3-phosphate + H2O + L-tryptophan | cytoplasm | 4.2.1.20 | TRP5 [YGL026C] | 6342605
tryptophan transaminase | 2-oxoglutarate + L-tryptophan -> indole-3-pyruvate + L-glutamate | cytoplasm | 2.6.1.39, 2.6.1.57 | ARO8 [YGL202W] | 9491082, 9491083
chorismate mutase | chorismate -> prephenate | cytoplasm | 5.4.99.5 | ARO7 [YPR060C] | 3027508
prephenate dehydratase | H+ + prephenate -> CO2 + H2O + keto-phenylpyruvate | cytoplasm | 4.2.1.51 | PHA2 [YNL316C] | 7502583

Subsystem: Phenylalanine, tyrosine and tryptophan biosynthesis